Phenylalanine, tyrosine and tryptophan biosynthesis in an organism or community that the file does not name
Subsystem of GFM_TBhypometabat3765_SEED_model (celawson87/reverseEcology), a genome-scale metabolic model of an organism or community that the file does not name. It holds 10 reactions and 10 genes.
The model file names no subsystems; reactions are grouped by the subsystem or pathway that their identifiers have in BiGG, VMH, KEGG or MetaCyc, so a group may be only a fragment of its pathway.

1. Phosphoenolpyruvate:D-erythrose-4-phosphate, EC 2.5.1.54
   D-Erythrose4-phosphate + H2O + Phosphoenolpyruvate -> DAHP + H+ + Phosphate  (cytosol_0)
   Genes: unknown genes and kb|g.250091.CDS.103

2. Chorismate pyruvate-lyase (amino-accepting), EC 4.1.3.27
   NH3 + Chorismate -> H+ + Pyruvate + H2O + Anthranilate  (cytosol_0)
   Genes: kb|g.250091.CDS.1183 and kb|g.250091.CDS.257

3. Phosphoenolpyruvate:3-phosphoshikimate, EC 2.5.1.19
   3-phosphoshikimate + Phosphoenolpyruvate <-> 5-O--1-Carboxyvinyl-3-phosphoshikimate + H+ + Phosphate  (cytosol_0)
   Genes: kb|g.250091.CDS.323

4. Chorismate pyruvate-lyase (amino-accepting), EC 4.1.3.27
   L-Glutamine + Chorismate -> H+ + Pyruvate + L-Glutamate + Anthranilate  (cytosol_0)
   Genes: kb|g.250091.CDS.1183 and kb|g.250091.CDS.257

5. N-(5-Phospho-beta-D-ribosyl)anthranilate ketol-isomerase, EC 5.3.1.24
   N-5-phosphoribosyl-anthranilate <-> 1-(2-carboxyphenylamino)-1-deoxyribulose 5-phosphate  (cytosol_0)
   Genes: kb|g.250091.CDS.260

6. 1-(2-Carboxyphenylamino)-1-deoxy-D-ribulose-5-phosphate, EC 4.1.1.48
   H+ + 1-(2-carboxyphenylamino)-1-deoxyribulose 5-phosphate -> Indoleglycerol phosphate + H2O + CO2  (cytosol_0)
   Genes: kb|g.250091.CDS.259

7. (1S,2R)-1-C-(indol-3-yl)glycerol 3-phosphate, EC 4.2.1.20
   Indoleglycerol phosphate <-> Glyceraldehyde3-phosphate + indol  (cytosol_0)
   Genes: kb|g.250091.CDS.262 and kb|g.250091.CDS.261

8. L-Serine hydro-lyase (adding indoleglycerol-phosphate), EC 4.2.1.20
   indol + L-Serine -> L-Tryptophan + H2O  (cytosol_0)
   Genes: kb|g.250091.CDS.262 and kb|g.250091.CDS.261

9. Chorismate pyruvatemutase, EC 5.4.99.5
   Chorismate -> Prephenate  (cytosol_0)
   Genes: kb|g.250091.CDS.325

10. Shikimate:NADP+ 5-oxidoreductase, EC 1.1.1.25
   NADP + Shikimate <-> H+ + 3-Dehydroshikimate + NADPH  (cytosol_0)
   Genes: kb|g.250091.CDS.1078